# Degradation of aromatic compounds - Staphylococcus aureus subsp. aureus ST228/18412 (MRSA)
KEGG pathway sauv01220
Organism: Staphylococcus aureus subsp. aureus ST228/18412 (MRSA) (Prokaryotes > Bacteria > Bacilli > Staphylococcus)
Derived from the reference map by orthology, which does not show that the pathway is active here.
Class: Pathway map

## Reactions
Catechol => 2-Hydroxymuconate semialdehyde. Catechol + Oxygen <=> 2-Hydroxymuconate semialdehyde (R00816, EC 1.13.11.2). Catalysed by catechol 2,3-dioxygenase: SAI7S6_1018770.
Acetaldehyde => Acetyl-CoA. Acetaldehyde + CoA + NAD+ <=> Acetyl-CoA + NADH + H+ (R00228, EC 1.2.1.10). Catalysed by acetaldehyde dehydrogenase / alcohol dehydrogenase: adhE (SAI7S6_1001030).
4-Methylcatechol => 2-Hydroxy-5-methyl-cis,cis-muconic semialdehyde. 4-Methylcatechol + Oxygen <=> 2-Hydroxy-5-methyl-cis,cis-muconic semialdehyde (R05295, EC 1.13.11.2). Catalysed by catechol 2,3-dioxygenase: SAI7S6_1018770.
2,3-Dihydroxytoluene => 2-Hydroxy-6-keto-2,4-heptadienoate. 2,3-Dihydroxytoluene + Oxygen <=> 2-Hydroxy-6-keto-2,4-heptadienoate (R04089, EC 1.13.11.2). Catalysed by catechol 2,3-dioxygenase: SAI7S6_1018770.
3-Vinylcatechol => 2-Hydroxy-6-oxoocta-2,4,7-trienoate. 3-Vinylcatechol + Oxygen <=> 2-Hydroxy-6-oxoocta-2,4,7-trienoate (R05404, EC 1.13.11.2). Catalysed by catechol 2,3-dioxygenase: SAI7S6_1018770.
1-Hydroxymethylnaphthalene => 1-Naphthaldehyde. 1-Hydroxymethylnaphthalene + NAD+ <=> 1-Naphthaldehyde + NADH + H+ (R06917, EC 1.1.1.1). Catalysed by acetaldehyde dehydrogenase / alcohol dehydrogenase: adhE; alcohol dehydrogenase, propanol-preferring: adh (SAI7S6_1004680).
(2-Naphthyl)methanol => 2-Naphthaldehyde. (2-Naphthyl)methanol + NAD+ <=> 2-Naphthaldehyde + NADH + H+ (R06927, EC 1.1.1.1). Catalysed by acetaldehyde dehydrogenase / alcohol dehydrogenase: adhE; alcohol dehydrogenase, propanol-preferring: adh.
